Folate biosynthesis - Vreelandella venusta Y2
KEGG pathway hhh00790
Organism: Vreelandella venusta Y2 (Prokaryotes > Bacteria > other Gammaproteobacteria > Vreelandella)
Genes are placed on KEGG's reference pathway by orthology. The organism may not use every step.
Only part of this genome's gene assignments is listed here.
Class: Metabolism > Metabolism of cofactors and vitamins

Molybdenum cofactor biosynthesis, GTP => molybdenum cofactor (module M00880, complete in this genome)
1. GTP => (8S)-3',8-Cyclo-7,8-dihydroguanosine 5'-triphosphate. GTP + S-Adenosyl-L-methionine + Reduced acceptor <=> (8S)-3',8-Cyclo-7,8-dihydroguanosine 5'-triphosphate + 5'-Deoxyadenosine + L-Methionine + Acceptor (R09394, EC 4.1.99.22). Catalysed by GTP 3',8-cyclase: moaA (CLM76_07985).
2. (8S)-3',8-Cyclo-7,8-dihydroguanosine 5'-triphosphate => Precursor Z. (8S)-3',8-Cyclo-7,8-dihydroguanosine 5'-triphosphate + H2O <=> Precursor Z + Diphosphate (R11372, EC 4.6.1.17). Catalysed by cyclic pyranopterin monophosphate synthase: moaC (CLM76_14405).
3. Precursor Z => Molybdopterin. Precursor Z + 2 Thiocarboxy-[sulfur-carrier protein] <=> Molybdopterin + 2 Sulfur-carrier protein (R09395, EC 2.8.1.12). Catalysed by molybdopterin synthase catalytic subunit: CLM76_14410.
4. Molybdopterin => Adenylated molybdopterin. ATP + Molybdopterin <=> Diphosphate + Adenylated molybdopterin (R09726, EC 2.7.7.75). Catalysed by molybdopterin adenylyltransferase: moaB (CLM76_08050).
5. Adenylated molybdopterin => Molybdoenzyme molybdenum cofactor. Adenylated molybdopterin + Molybdate <=> Molybdoenzyme molybdenum cofactor + AMP + H2O (R09735, EC 2.10.1.1). Catalysed by molybdopterin molybdotransferase: CLM76_07990, CLM76_08055.

Tetrahydrofolate biosynthesis, GTP => THF (module M00126, partly present)
1. GTP => Formamidopyrimidine nucleoside triphosphate. GTP + H2O <=> Formamidopyrimidine nucleoside triphosphate (R00428, EC 3.5.4.16). Catalysed by GTP cyclohydrolase IA: folE (CLM76_15920).
2. Formamidopyrimidine nucleoside triphosphate => 2,5-Diaminopyrimidine nucleoside triphosphate. Formamidopyrimidine nucleoside triphosphate + H2O <=> 2,5-Diaminopyrimidine nucleoside triphosphate + Formate (R05046, EC 3.5.4.16). Catalysed by GTP cyclohydrolase IA: folE.
3. 2,5-Diaminopyrimidine nucleoside triphosphate <=> 2,5-Diamino-6-(5'-triphosphoryl-3',4'-trihydroxy-2'-oxopentyl)-amino-4-oxopyrimidine (R05048, EC 3.5.4.16). Catalysed by GTP cyclohydrolase IA: folE.
4. 2,5-Diamino-6-(5'-triphosphoryl-3',4'-trihydroxy-2'-oxopentyl)-amino-4-oxopyrimidine => 7,8-Dihydroneopterin 3'-triphosphate. 7,8-Dihydroneopterin 3'-triphosphate + H2O <=> 2,5-Diamino-6-(5'-triphosphoryl-3',4'-trihydroxy-2'-oxopentyl)-amino-4-oxopyrimidine (R04639, EC 3.5.4.16). Catalysed by GTP cyclohydrolase IA: folE.
5. 7,8-Dihydroneopterin 3'-triphosphate => Dihydroneopterin phosphate. Reaction R04638.
6. Dihydroneopterin phosphate => 7,8-Dihydroneopterin. Reaction R04621.
7. 7,8-Dihydroneopterin => 6-(Hydroxymethyl)-7,8-dihydropterin. 7,8-Dihydroneopterin <=> Glycolaldehyde + 6-(Hydroxymethyl)-7,8-dihydropterin (R03504, EC 4.1.2.25). Catalysed by 7,8-dihydroneopterin aldolase/epimerase/oxygenase: folB (CLM76_01455).
8. 6-(Hydroxymethyl)-7,8-dihydropterin => 6-Hydroxymethyl-7,8-dihydropterin diphosphate. ATP + 6-(Hydroxymethyl)-7,8-dihydropterin <=> AMP + 6-Hydroxymethyl-7,8-dihydropterin diphosphate (R03503, EC 2.7.6.3). Catalysed by 2-amino-4-hydroxy-6-hydroxymethyldihydropteridine diphosphokinase: folK (CLM76_01460), folK (CLM76_03580), folK (CLM76_06625).
9. From the product of step 7: 6-(Hydroxymethyl)-7,8-dihydropterin => Dihydropteroate. 6-(Hydroxymethyl)-7,8-dihydropterin + 4-Aminobenzoate <=> Dihydropteroate + H2O (R03066, EC 2.5.1.15). Catalysed by dihydropteroate synthase: folP (CLM76_03670).
10. From the product of step 8: 6-Hydroxymethyl-7,8-dihydropterin diphosphate => Dihydropteroate. 6-Hydroxymethyl-7,8-dihydropterin diphosphate + 4-Aminobenzoate <=> Diphosphate + Dihydropteroate (R03067, EC 2.5.1.15). Catalysed by dihydropteroate synthase: folP.
11. Dihydropteroate => Dihydrofolate. ATP + Dihydropteroate + L-Glutamate <=> ADP + Orthophosphate + Dihydrofolate (R02237, EC 6.3.2.12, 6.3.2.17). Catalysed by dihydrofolate synthase / folylpolyglutamate synthase: CLM76_14220.
12. Dihydrofolate <=> Tetrahydrofolate. Tetrahydrofolate + NAD+ <=> Dihydrofolate + NADH + H+ (R00936, EC 1.5.1.3). Catalysed by dihydrofolate reductase: CLM76_17865. Alternatively: Tetrahydrofolate + NADP+ <=> Dihydrofolate + NADPH + H+ (R00939, EC 1.5.1.3). Catalysed by dihydrofolate reductase: CLM76_17865.

PreQ1 biosynthesis, GTP => 7-Aminomethyl-7-deazaguanine (module M00988, partly present)
1. GTP => Formamidopyrimidine nucleoside triphosphate. Reaction R00428 (folE), as in step 1 of module M00126.
2. Formamidopyrimidine nucleoside triphosphate => 2,5-Diaminopyrimidine nucleoside triphosphate. Reaction R05046 (folE), as in step 2 of module M00126.
3. 2,5-Diaminopyrimidine nucleoside triphosphate => 2,5-Diamino-6-(5'-triphosphoryl-3',4'-trihydroxy-2'-oxopentyl)-amino-4-oxopyrimidine. Reaction R05048 (folE), as in step 3 of module M00126.
4. 2,5-Diamino-6-(5'-triphosphoryl-3',4'-trihydroxy-2'-oxopentyl)-amino-4-oxopyrimidine => 7,8-Dihydroneopterin 3'-triphosphate. Reaction R04639 (folE), as in step 4 of module M00126.
5. 7,8-Dihydroneopterin 3'-triphosphate => 6-Carboxy-5,6,7,8-tetrahydropterin. Reaction R09959.
6. 6-Carboxy-5,6,7,8-tetrahydropterin => 7-Carboxy-7-carbaguanine. 6-Carboxy-5,6,7,8-tetrahydropterin <=> 7-Carboxy-7-carbaguanine + Ammonia (R10002, EC 4.3.99.3). Catalysed by 7-carboxy-7-deazaguanine synthase: queE (CLM76_14505).
7. 7-Carboxy-7-carbaguanine => 7-Cyano-7-carbaguanine. 2 ATP + Ammonia + 7-Carboxy-7-carbaguanine <=> 2 AMP + 2 Diphosphate + 7-Cyano-7-carbaguanine (R09978, EC 6.3.4.20). Catalysed by 7-cyano-7-deazaguanine synthase: queC (CLM76_14510).
8. 7-Cyano-7-carbaguanine => 7-Aminomethyl-7-carbaguanine. 7-Aminomethyl-7-carbaguanine + 2 NADP+ <=> 7-Cyano-7-carbaguanine + 2 NADPH + 2 H+ (R07605, EC 1.7.1.13). Catalysed by 7-cyano-7-deazaguanine reductase: CLM76_12010.

Further reactions
* GTP => 2,5-Diamino-6-(5-phospho-D-ribosylamino)pyrimidin-4(3H)-one. GTP + 4 H2O <=> Formate + 2,5-Diamino-6-(5-phospho-D-ribosylamino)pyrimidin-4(3H)-one + 2 Orthophosphate (R00425, EC 3.5.4.25). Catalysed by GTP cyclohydrolase II: ribA (CLM76_06545), CLM76_11100; 3,4-dihydroxy 2-butanone 4-phosphate synthase / GTP cyclohydrolase II: ribB (CLM76_18045).
* 7,8-Dihydroneopterin => 7,8-Dihydroxanthopterin. 7,8-Dihydroneopterin + Oxygen <=> 7,8-Dihydroxanthopterin + Formate + Glycolaldehyde (R11037, EC 1.13.11.81). Catalysed by 7,8-dihydroneopterin aldolase/epimerase/oxygenase: folB.
* 7,8-Dihydroneopterin <=> 7,8-Dihydromonapterin (R11073, EC 5.1.99.8). Catalysed by 7,8-dihydroneopterin aldolase/epimerase/oxygenase: folB.
* Dihydrofolate <=> Folate. Dihydrofolate + NAD+ <=> Folate + NADH + H+ (R02235, EC 1.5.1.3). Catalysed by dihydrofolate reductase: CLM76_17865.
* Folate => Tetrahydrofolate. Tetrahydrofolate + 2 NAD+ <=> Folate + 2 NADH + 2 H+ (R00937, EC 1.5.1.3). Catalysed by dihydrofolate reductase: CLM76_17865.
* Tetrahydrofolate <=> THF-L-glutamate. ATP + Tetrahydrofolate + L-Glutamate <=> ADP + Orthophosphate + THF-L-glutamate (R00942, EC 6.3.2.17). Catalysed by dihydrofolate synthase / folylpolyglutamate synthase: CLM76_14220.
* Folate => Tetrahydrofolate. Tetrahydrofolate + 2 NADP+ <=> Folate + 2 NADPH + 2 H+ (R00940, EC 1.5.1.3). Catalysed by dihydrofolate reductase: CLM76_17865.
* Dihydrofolate <=> Folate. Dihydrofolate + NADP+ <=> Folate + NADPH + H+ (R02236, EC 1.5.1.3). Catalysed by dihydrofolate reductase: CLM76_17865.
* 4a-Hydroxytetrahydrobiopterin => Dihydrobiopterin. 4a-Hydroxytetrahydrobiopterin <=> Dihydrobiopterin + H2O (R04734, EC 4.2.1.96). Catalysed by 4a-hydroxytetrahydrobiopterin dehydratase: CLM76_14270.
* 7,8-Dihydrobiopterin => Tetrahydrobiopterin. Tetrahydrobiopterin + NADP+ <=> 7,8-Dihydrobiopterin + NADPH + H+ (R11765, EC 1.5.1.3, 1.5.1.33). Catalysed by dihydrofolate reductase: CLM76_17865; pteridine reductase: CLM76_06620.
* Molybdoenzyme molybdenum cofactor => Guanylyl molybdenum cofactor. Molybdoenzyme molybdenum cofactor + GTP <=> Guanylyl molybdenum cofactor + Diphosphate (R11581, EC 2.7.7.77). Catalysed by molybdenum cofactor guanylyltransferase: mobA (CLM76_07995).
* Chorismate => 4-Amino-4-deoxychorismate. Chorismate + L-Glutamine <=> 4-Amino-4-deoxychorismate + L-Glutamate (R01716, EC 2.6.1.85). Catalysed by para-aminobenzoate synthetase component I: pabB (CLM76_12675).
* 4-Amino-4-deoxychorismate => 4-Aminobenzoate. 4-Amino-4-deoxychorismate <=> 4-Aminobenzoate + Pyruvate (R05553, EC 4.1.3.38). Catalysed by 4-amino-4-deoxychorismate lyase: pabC (CLM76_16675).
* Biopterin => Tetrahydrobiopterin. Tetrahydrobiopterin + 2 NADP+ <=> Biopterin + 2 NADPH + 2 H+ (R01812, EC 1.5.1.33). Catalysed by pteridine reductase: CLM76_06620.
* Biopterin => 7,8-Dihydrobiopterin. 7,8-Dihydrobiopterin + NADP+ <=> Biopterin + NADPH + H+ (R12644, EC 1.5.1.33). Catalysed by pteridine reductase: CLM76_06620.
* THF-polyglutamate <=> THF-polyglutamate. ATP + THF-polyglutamate(n) + L-Glutamate <=> ADP + Orthophosphate + THF-polyglutamate(n+1) (R04241, EC 6.3.2.17). Catalysed by dihydrofolate synthase / folylpolyglutamate synthase: CLM76_14220.

Modules complete in this genome
* Molybdenum cofactor biosynthesis, GTP => molybdenum cofactor (M00880)
